One subsystem of SRR9220567.asm1 (Gibbons-Lab/2021_microbiome_course_data), a genome-scale metabolic model of an organism or community that the file does not name: 3 reactions and 9 genes.
The model file names no subsystems; reactions are grouped by the subsystem or pathway that their identifiers have in BiGG, VMH, KEGG or MetaCyc, so a group may be only a fragment of its pathway.

reaction | equation | compartment | EC | gene rule | PMID
Potassium transport out via proton antiport | H+ [extracellular space] + Potassium [cytosol] => H+ [cytosol] + Potassium [extracellular space] | several | - | k141_98_8 | -
Nitrite transport, extracellular | Nitrite [cytosol] <=> Nitrite [extracellular space] | several | - | k141_143_30 or k141_178_5 or k141_223_27 or k141_23_10 | -
Cation Diffusion Facilitator (Cdf) Tcdb:2.A.4.2.3 | Zinc [extracellular space] => Zinc [cytosol] | several | - | k141_148_101 or k141_176_11 or k141_281_2 or k141_312_53 | -

Subsystem: Channel-type facilitator